A KEGG organism pathway
Organism: Geminocystis sp. NIES-3708 (Prokaryotes > Bacteria > Cyanobacteriota > Geminocystis)
The steps and any description are KEGG's general ones. This genome's genes are matched to them by orthology.

[Reaction sequence 1]
1. Pyruvate => (S)-2-Acetolactate. (S)-2-Acetolactate + CO2 <=> 2 Pyruvate (R00226, EC 2.2.1.6). Catalysed by acetolactate synthase I/II/III large subunit: GM3708_1505, GM3708_3265; acetolactate synthase I/III small subunit: GM3708_3415.
2. (S)-2-Acetolactate <=> 3-Hydroxy-3-methyl-2-oxobutanoic acid (R05071, EC 1.1.1.86). Catalysed by ketol-acid reductoisomerase: GM3708_378.
3. 3-Hydroxy-3-methyl-2-oxobutanoic acid => (R)-2,3-Dihydroxy-3-methylbutanoate. (R)-2,3-Dihydroxy-3-methylbutanoate + NADP+ <=> 3-Hydroxy-3-methyl-2-oxobutanoic acid + NADPH + H+ (R04440, EC 1.1.1.86). Catalysed by ketol-acid reductoisomerase: GM3708_378.
  Alternative to steps 2-3: (S)-2-Acetolactate => (R)-2,3-Dihydroxy-3-methylbutanoate. (R)-2,3-Dihydroxy-3-methylbutanoate + NADP+ <=> (S)-2-Acetolactate + NADPH + H+ (R04439, EC 1.1.1.86). Catalysed by ketol-acid reductoisomerase: GM3708_378.
4. (R)-2,3-Dihydroxy-3-methylbutanoate => 3-Methyl-2-oxobutanoic acid. (R)-2,3-Dihydroxy-3-methylbutanoate <=> 3-Methyl-2-oxobutanoic acid + H2O (R04441, EC 4.2.1.9). Catalysed by dihydroxy-acid dehydratase: GM3708_687.
5. 3-Methyl-2-oxobutanoic acid <=> L-Valine. L-Valine + 2-Oxoglutarate <=> 3-Methyl-2-oxobutanoic acid + L-Glutamate (R01214, EC 2.6.1.42). Catalysed by branched-chain amino acid aminotransferase: GM3708_397.
6. New starting compound: 2-Oxobutanoate => (S)-2-Aceto-2-hydroxybutanoate. Pyruvate + 2-Oxobutanoate <=> (S)-2-Aceto-2-hydroxybutanoate + CO2 (R08648, EC 2.2.1.6). Catalysed by acetolactate synthase I/II/III large subunit: GM3708_1505, GM3708_3265; acetolactate synthase I/III small subunit: GM3708_3415.
7. (S)-2-Aceto-2-hydroxybutanoate <=> (R)-3-Hydroxy-3-methyl-2-oxopentanoate (R05069, EC 1.1.1.86). Catalysed by ketol-acid reductoisomerase: GM3708_378.
8. (R)-3-Hydroxy-3-methyl-2-oxopentanoate => (R)-2,3-Dihydroxy-3-methylpentanoate. (R)-2,3-Dihydroxy-3-methylpentanoate + NADP+ <=> (R)-3-Hydroxy-3-methyl-2-oxopentanoate + NADPH + H+ (R05068, EC 1.1.1.86). Catalysed by ketol-acid reductoisomerase: GM3708_378.
9. (R)-2,3-Dihydroxy-3-methylpentanoate => (S)-3-Methyl-2-oxopentanoic acid. (R)-2,3-Dihydroxy-3-methylpentanoate <=> (S)-3-Methyl-2-oxopentanoic acid + H2O (R05070, EC 4.2.1.9). Catalysed by dihydroxy-acid dehydratase: GM3708_687.
10. (S)-3-Methyl-2-oxopentanoic acid <=> L-Isoleucine. L-Isoleucine + 2-Oxoglutarate <=> (S)-3-Methyl-2-oxopentanoic acid + L-Glutamate (R02199, EC 2.6.1.42). Catalysed by branched-chain amino acid aminotransferase: GM3708_397.

[Reaction sequence 2]
1. L-Aspartate => 4-Phospho-L-aspartate. ATP + L-Aspartate <=> ADP + 4-Phospho-L-aspartate (R00480, EC 2.7.2.4). Catalysed by aspartate kinase: GM3708_2799.
2. 4-Phospho-L-aspartate => L-Aspartate 4-semialdehyde. L-Aspartate 4-semialdehyde + Orthophosphate + NADP+ <=> 4-Phospho-L-aspartate + NADPH + H+ (R02291, EC 1.2.1.11). Catalysed by aspartate-semialdehyde dehydrogenase: GM3708_878.
3. L-Aspartate 4-semialdehyde => (2S,4S)-4-Hydroxy-2,3,4,5-tetrahydrodipicolinate. L-Aspartate 4-semialdehyde + Pyruvate <=> (2S,4S)-4-Hydroxy-2,3,4,5-tetrahydrodipicolinate + H2O (R10147, EC 4.3.3.7). Catalysed by 4-hydroxy-tetrahydrodipicolinate synthase: GM3708_877.
4. (2S,4S)-4-Hydroxy-2,3,4,5-tetrahydrodipicolinate => 2,3,4,5-Tetrahydrodipicolinate. 2,3,4,5-Tetrahydrodipicolinate + NAD+ + H2O <=> (2S,4S)-4-Hydroxy-2,3,4,5-tetrahydrodipicolinate + NADH + H+ (R04198, EC 1.17.1.8). Catalysed by 4-hydroxy-tetrahydrodipicolinate reductase: GM3708_2913. Alternatively: 2,3,4,5-Tetrahydrodipicolinate + NADP+ + H2O <=> (2S,4S)-4-Hydroxy-2,3,4,5-tetrahydrodipicolinate + NADPH + H+ (R04199, EC 1.17.1.8). Catalysed by 4-hydroxy-tetrahydrodipicolinate reductase: GM3708_2913.
5. 2,3,4,5-Tetrahydrodipicolinate => LL-2,6-Diaminoheptanedioate. LL-2,6-Diaminoheptanedioate + 2-Oxoglutarate <=> 2,3,4,5-Tetrahydrodipicolinate + L-Glutamate + H2O (R07613, EC 2.6.1.83). Catalysed by LL-diaminopimelate aminotransferase: GM3708_1975, GM3708_2658.
6. LL-2,6-Diaminoheptanedioate <=> meso-2,6-Diaminoheptanedioate (R02735, EC 5.1.1.7). Catalysed by diaminopimelate epimerase: GM3708_668.
7. meso-2,6-Diaminoheptanedioate => L-Lysine. meso-2,6-Diaminoheptanedioate <=> L-Lysine + CO2 (R00451, EC 4.1.1.20). Catalysed by diaminopimelate decarboxylase: GM3708_2121.

[Reaction sequence 3]
1. Glycerone phosphate <=> D-Glyceraldehyde 3-phosphate. D-Glyceraldehyde 3-phosphate <=> Glycerone phosphate (R01015, EC 5.3.1.1). Catalysed by triosephosphate isomerase (TIM): GM3708_3087.
2. D-Glyceraldehyde 3-phosphate <=> 3-Phospho-D-glyceroyl phosphate. D-Glyceraldehyde 3-phosphate + Orthophosphate + NAD+ <=> 3-Phospho-D-glyceroyl phosphate + NADH + H+ (R01061, EC 1.2.1.12, 1.2.1.59). Catalysed by glyceraldehyde 3-phosphate dehydrogenase (phosphorylating): GM3708_1907; glyceraldehyde-3-phosphate dehydrogenase (NAD(P)+) (phosphorylating): GM3708_2476. Alternatively: D-Glyceraldehyde 3-phosphate + Orthophosphate + NADP+ <=> 3-Phospho-D-glyceroyl phosphate + NADPH + H+ (R01063, EC 1.2.1.59). Catalysed by glyceraldehyde-3-phosphate dehydrogenase (NAD(P)+) (phosphorylating): GM3708_2476.
3. 3-Phospho-D-glyceroyl phosphate <=> 3-Phospho-D-glycerate. ATP + 3-Phospho-D-glycerate <=> ADP + 3-Phospho-D-glyceroyl phosphate (R01512, EC 2.7.2.3). Catalysed by phosphoglycerate kinase: GM3708_1425.
4. 3-Phospho-D-glycerate <=> 2-Phospho-D-glycerate. 2-Phospho-D-glycerate <=> 3-Phospho-D-glycerate (R01518, EC 5.4.2.12). Catalysed by 2,3-bisphosphoglycerate-independent phosphoglycerate mutase: GM3708_3420.
5. 2-Phospho-D-glycerate <=> Phosphoenolpyruvate. 2-Phospho-D-glycerate <=> Phosphoenolpyruvate + H2O (R00658, EC 4.2.1.11). Catalysed by enolase 1/2/3: GM3708_160.
6. Phosphoenolpyruvate => Pyruvate. ATP + Pyruvate <=> ADP + Phosphoenolpyruvate (R00200, EC 2.7.1.40). Catalysed by pyruvate kinase: GM3708_3273, GM3708_627.

[Reaction sequence 4]
1. Chorismate => Anthranilate. Chorismate + Ammonia <=> Anthranilate + Pyruvate + H2O (R00985, EC 4.1.3.27). Catalysed by anthranilate synthase component I: GM3708_1236; anthranilate synthase component II: GM3708_2112. Alternatively: Chorismate + L-Glutamine <=> Anthranilate + Pyruvate + L-Glutamate (R00986, EC 4.1.3.27). Catalysed by anthranilate synthase component I: GM3708_1236; anthranilate synthase component II: GM3708_2112.
2. Anthranilate => N-(5-Phospho-D-ribosyl)anthranilate. N-(5-Phospho-D-ribosyl)anthranilate + Diphosphate <=> Anthranilate + 5-Phospho-alpha-D-ribose 1-diphosphate (R01073, EC 2.4.2.18). Catalysed by anthranilate phosphoribosyltransferase: GM3708_856.
3. N-(5-Phospho-D-ribosyl)anthranilate <=> 1-(2-Carboxyphenylamino)-1-deoxy-D-ribulose 5-phosphate (R03509, EC 5.3.1.24). Catalysed by phosphoribosylanthranilate isomerase: GM3708_2833.
4. 1-(2-Carboxyphenylamino)-1-deoxy-D-ribulose 5-phosphate => Indoleglycerol phosphate. 1-(2-Carboxyphenylamino)-1-deoxy-D-ribulose 5-phosphate <=> Indoleglycerol phosphate + CO2 + H2O (R03508, EC 4.1.1.48). Catalysed by indole-3-glycerol phosphate synthase: GM3708_1347.
5. Indoleglycerol phosphate => L-Tryptophan. L-Serine + Indoleglycerol phosphate <=> L-Tryptophan + D-Glyceraldehyde 3-phosphate + H2O (R02722, EC 4.2.1.20). Catalysed by tryptophan synthase alpha chain: GM3708_2100; tryptophan synthase beta chain: GM3708_3036.

[Reaction sequence 5]
1. L-Aspartate => 4-Phospho-L-aspartate. Reaction R00480 (GM3708_2799), as in step 1 of reaction sequence 2.
2. 4-Phospho-L-aspartate => L-Aspartate 4-semialdehyde. Reaction R02291 (GM3708_878), as in step 2 of reaction sequence 2.
3. L-Aspartate 4-semialdehyde => L-Homoserine. L-Homoserine + NAD+ <=> L-Aspartate 4-semialdehyde + NADH + H+ (R01773, EC 1.1.1.3). Catalysed by homoserine dehydrogenase: GM3708_2761. Alternatively: L-Homoserine + NADP+ <=> L-Aspartate 4-semialdehyde + NADPH + H+ (R01775, EC 1.1.1.3). Catalysed by homoserine dehydrogenase: GM3708_2761.
4. L-Homoserine => O-Phospho-L-homoserine. ATP + L-Homoserine <=> ADP + O-Phospho-L-homoserine (R01771, EC 2.7.1.39). Catalysed by homoserine kinase: GM3708_617.
5. O-Phospho-L-homoserine => L-Threonine. O-Phospho-L-homoserine + H2O <=> L-Threonine + Orthophosphate (R01466, EC 4.2.3.1). Catalysed by threonine synthase: GM3708_3089, GM3708_3421.

[Reaction sequence 6]
1. L-Glutamate => N-Acetyl-L-glutamate. Acetyl-CoA + L-Glutamate <=> CoA + N-Acetyl-L-glutamate (R00259, EC 2.3.1.1). Catalysed by glutamate N-acetyltransferase / amino-acid N-acetyltransferase: GM3708_1116.
2. N-Acetyl-L-glutamate => N-Acetyl-L-glutamate 5-phosphate. ATP + N-Acetyl-L-glutamate <=> ADP + N-Acetyl-L-glutamate 5-phosphate (R02649, EC 2.7.2.8). Catalysed by acetylglutamate kinase: GM3708_2813.
3. N-Acetyl-L-glutamate 5-phosphate => N-Acetyl-L-glutamate 5-semialdehyde. N-Acetyl-L-glutamate 5-semialdehyde + Orthophosphate + NADP+ <=> N-Acetyl-L-glutamate 5-phosphate + NADPH + H+ (R03443, EC 1.2.1.38). Catalysed by N-acetyl-gamma-glutamyl-phosphate reductase: GM3708_533.
4. N-Acetyl-L-glutamate 5-semialdehyde => N-Acetylornithine. N-Acetylornithine + 2-Oxoglutarate <=> N-Acetyl-L-glutamate 5-semialdehyde + L-Glutamate (R02283, EC 2.6.1.11). Catalysed by acetylornithine/N-succinyldiaminopimelate aminotransferase: GM3708_681.
5. N-Acetylornithine => L-Ornithine. N-Acetylornithine + L-Glutamate <=> L-Ornithine + N-Acetyl-L-glutamate (R02282, EC 2.3.1.35). Catalysed by glutamate N-acetyltransferase / amino-acid N-acetyltransferase: GM3708_1116.

[Reaction sequence 7]
1. D-Fructose 6-phosphate + D-Glyceraldehyde 3-phosphate <=> D-Erythrose 4-phosphate + D-Xylulose 5-phosphate (R01067, EC 2.2.1.1). Catalysed by transketolase: GM3708_2309.
2. D-Erythrose 4-phosphate + D-Fructose 6-phosphate <=> Sedoheptulose 7-phosphate + D-Glyceraldehyde 3-phosphate. Sedoheptulose 7-phosphate + D-Glyceraldehyde 3-phosphate <=> D-Erythrose 4-phosphate + D-Fructose 6-phosphate (R08575, EC 2.2.1.2). Catalysed by transaldolase: GM3708_2807.
3. Sedoheptulose 7-phosphate + D-Glyceraldehyde 3-phosphate <=> D-Ribose 5-phosphate + D-Xylulose 5-phosphate (R01641, EC 2.2.1.1). Catalysed by transketolase: GM3708_2309.
4. D-Xylulose 5-phosphate <=> D-Ribulose 5-phosphate. D-Ribulose 5-phosphate <=> D-Xylulose 5-phosphate (R01529, EC 5.1.3.1). Catalysed by ribulose-phosphate 3-epimerase: GM3708_1293.
5. D-Ribulose 5-phosphate <=> D-Ribose 5-phosphate. D-Ribose 5-phosphate <=> D-Ribulose 5-phosphate (R01056, EC 5.3.1.6). Catalysed by ribose 5-phosphate isomerase A: GM3708_2378.

[Reaction sequence 8]
1. Oxaloacetate + Acetyl-CoA => Citrate. Citrate + CoA <=> Acetyl-CoA + H2O + Oxaloacetate (R00351, EC 2.3.3.1). Catalysed by citrate synthase: GM3708_3277.
2. Citrate => Isocitrate. Citrate <=> cis-Aconitate + H2O (R01325, EC 4.2.1.3). Catalysed by aconitate hydratase 2 / 2-methylisocitrate dehydratase: GM3708_119. Then: Isocitrate <=> cis-Aconitate + H2O (R01900, EC 4.2.1.3). Catalysed by aconitate hydratase 2 / 2-methylisocitrate dehydratase: GM3708_119. Alternatively: Citrate <=> Isocitrate (R01324, EC 4.2.1.3). Catalysed by aconitate hydratase 2 / 2-methylisocitrate dehydratase: GM3708_119.
3. Isocitrate => 2-Oxoglutarate. Isocitrate + NADP+ <=> Oxalosuccinate + NADPH + H+ (R01899, EC 1.1.1.42). Catalysed by isocitrate dehydrogenase: GM3708_2952. Then: Oxalosuccinate <=> 2-Oxoglutarate + CO2 (R00268, EC 1.1.1.42). Catalysed by isocitrate dehydrogenase: GM3708_2952. Alternatively: Isocitrate + NADP+ <=> 2-Oxoglutarate + CO2 + NADPH + H+ (R00267, EC 1.1.1.42). Catalysed by isocitrate dehydrogenase: GM3708_2952.

[Reaction sequence 9]
1. L-Glutamate => L-Glutamyl 5-phosphate. ATP + L-Glutamate <=> ADP + L-Glutamyl 5-phosphate (R00239, EC 2.7.2.11). Catalysed by glutamate 5-kinase: GM3708_2304.
2. L-Glutamyl 5-phosphate => L-Glutamate 5-semialdehyde. L-Glutamate 5-semialdehyde + Orthophosphate + NADP+ <=> L-Glutamyl 5-phosphate + NADPH + H+ (R03313, EC 1.2.1.41). Catalysed by glutamate-5-semialdehyde dehydrogenase: GM3708_71, GM3708_923.
3. L-Glutamate 5-semialdehyde => (S)-1-Pyrroline-5-carboxylate. L-Glutamate 5-semialdehyde <=> (S)-1-Pyrroline-5-carboxylate + H2O (R03314). Non-enzymatic.
4. (S)-1-Pyrroline-5-carboxylate => L-Proline. L-Proline + NADP+ <=> (S)-1-Pyrroline-5-carboxylate + NADPH + H+ (R01251, EC 1.5.1.2). Catalysed by pyrroline-5-carboxylate reductase: GM3708_1389.

[Reaction sequence 10]
1. Carbamoyl phosphate + L-Ornithine => L-Citrulline. Carbamoyl phosphate + L-Ornithine <=> Orthophosphate + L-Citrulline (R01398, EC 2.1.3.3). Catalysed by ornithine carbamoyltransferase: GM3708_1751.
2. L-Citrulline + L-Aspartate => N-(L-Arginino)succinate. ATP + L-Citrulline + L-Aspartate <=> AMP + Diphosphate + N-(L-Arginino)succinate (R01954, EC 6.3.4.5). Catalysed by argininosuccinate synthase: GM3708_3339.
3. N-(L-Arginino)succinate => L-Arginine + Fumarate. N-(L-Arginino)succinate <=> Fumarate + L-Arginine (R01086, EC 4.3.2.1). Catalysed by argininosuccinate lyase: GM3708_1104.

[Reaction sequence 11]
1. L-Serine => O-Acetyl-L-serine. L-Serine + Acetyl-CoA <=> O-Acetyl-L-serine + CoA (R00586, EC 2.3.1.30). Catalysed by serine O-acetyltransferase: GM3708_418.
2. O-Acetyl-L-serine + Hydrogen sulfide => L-Cysteine. O-Acetyl-L-serine + Hydrogen sulfide <=> L-Cysteine + Acetate (R00897, EC 2.5.1.47). Catalysed by cysteine synthase: GM3708_1623, GM3708_2683.

[Reaction sequence 12 (genes listed for only part of it)]
1. 5-Phospho-alpha-D-ribose 1-diphosphate => 1-(5-Phospho-D-ribosyl)-ATP. 1-(5-Phospho-D-ribosyl)-ATP + Diphosphate <=> ATP + 5-Phospho-alpha-D-ribose 1-diphosphate (R01071, EC 2.4.2.17). Catalysed by ATP phosphoribosyltransferase: GM3708_2597; ATP phosphoribosyltransferase regulatory subunit: GM3708_2765.
2. 1-(5-Phospho-D-ribosyl)-ATP => Phosphoribosyl-AMP. 1-(5-Phospho-D-ribosyl)-ATP + H2O <=> Phosphoribosyl-AMP + Diphosphate (R04035, EC 3.6.1.31). Catalysed by phosphoribosyl-AMP cyclohydrolase / phosphoribosyl-ATP pyrophosphohydrolase: GM3708_1969.
3. Phosphoribosyl-AMP => 5-(5-Phospho-D-ribosylaminoformimino)-1-(5-phosphoribosyl)-imidazole-4-carboxamide. Phosphoribosyl-AMP + H2O <=> 5-(5-Phospho-D-ribosylaminoformimino)-1-(5-phosphoribosyl)-imidazole-4-carboxamide (R04037, EC 3.5.4.19). Catalysed by phosphoribosyl-AMP cyclohydrolase / phosphoribosyl-ATP pyrophosphohydrolase: GM3708_1969.
4. 5-(5-Phospho-D-ribosylaminoformimino)-1-(5-phosphoribosyl)-imidazole-4-carboxamide <=> N-(5'-Phospho-D-1'-ribulosylformimino)-5-amino-1-(5''-phospho-D-ribosyl)-4-imidazolecarboxamide (R04640, EC 5.3.1.16). Catalysed by phosphoribosylformimino-5-aminoimidazole carboxamide ribotide isomerase: GM3708_600.
5. N-(5'-Phospho-D-1'-ribulosylformimino)-5-amino-1-(5''-phospho-D-ribosyl)-4-imidazolecarboxamide => D-erythro-1-(Imidazol-4-yl)glycerol 3-phosphate. N-(5'-Phospho-D-1'-ribulosylformimino)-5-amino-1-(5''-phospho-D-ribosyl)-4-imidazolecarboxamide + L-Glutamine <=> D-erythro-1-(Imidazol-4-yl)glycerol 3-phosphate + 1-(5'-Phosphoribosyl)-5-amino-4-imidazolecarboxamide + L-Glutamate (R04558, EC 4.3.2.10). Catalysed by imidazole glycerol-phosphate synthase subunit HisF: GM3708_60; imidazole glycerol-phosphate synthase subunit HisH: GM3708_1133.
6. D-erythro-1-(Imidazol-4-yl)glycerol 3-phosphate => 3-(Imidazol-4-yl)-2-oxopropyl phosphate. D-erythro-1-(Imidazol-4-yl)glycerol 3-phosphate <=> 3-(Imidazol-4-yl)-2-oxopropyl phosphate + H2O (R03457, EC 4.2.1.19). Catalysed by imidazoleglycerol-phosphate dehydratase: GM3708_3484.
7. 3-(Imidazol-4-yl)-2-oxopropyl phosphate => L-Histidinol phosphate. L-Histidinol phosphate + 2-Oxoglutarate <=> 3-(Imidazol-4-yl)-2-oxopropyl phosphate + L-Glutamate (R03243, EC 2.6.1.9). Catalysed by histidinol-phosphate aminotransferase: GM3708_3123.
8. L-Histidinol phosphate => L-Histidinol. Reaction R03013. No gene is listed for this step.
9. L-Histidinol => L-Histidinal. L-Histidinol + NAD+ <=> L-Histidinal + NADH + H+ (R03012, EC 1.1.1.23). Catalysed by histidinol dehydrogenase: GM3708_279.
10. L-Histidinal => L-Histidine. L-Histidinal + H2O + NAD+ <=> L-Histidine + NADH + H+ (R01163, EC 1.1.1.23). Catalysed by histidinol dehydrogenase: GM3708_279.

[Reaction sequence 13 (genes listed for only part of it)]
1. Phosphoenolpyruvate + D-Erythrose 4-phosphate => 2-Dehydro-3-deoxy-D-arabino-heptonate 7-phosphate. Phosphoenolpyruvate + D-Erythrose 4-phosphate + H2O <=> 2-Dehydro-3-deoxy-D-arabino-heptonate 7-phosphate + Orthophosphate (R01826, EC 2.5.1.54). Catalysed by 3-deoxy-7-phosphoheptulonate synthase: GM3708_44.
2. 2-Dehydro-3-deoxy-D-arabino-heptonate 7-phosphate => 3-Dehydroquinate. 2-Dehydro-3-deoxy-D-arabino-heptonate 7-phosphate <=> 3-Dehydroquinate + Orthophosphate (R03083, EC 4.2.3.4). Catalysed by 3-dehydroquinate synthase: GM3708_711.
3. 3-Dehydroquinate => 3-Dehydroshikimate. 3-Dehydroquinate <=> 3-Dehydroshikimate + H2O (R03084, EC 4.2.1.10). Catalysed by 3-dehydroquinate dehydratase II: GM3708_186.
4. 3-Dehydroshikimate => Shikimate. Reaction R02413. No gene is listed for this step.
5. Shikimate => Shikimate 3-phosphate. ATP + Shikimate <=> ADP + Shikimate 3-phosphate (R02412, EC 2.7.1.71). Catalysed by shikimate kinase: GM3708_925.
6. Shikimate 3-phosphate => 5-O-(1-Carboxyvinyl)-3-phosphoshikimate. Phosphoenolpyruvate + Shikimate 3-phosphate <=> Orthophosphate + 5-O-(1-Carboxyvinyl)-3-phosphoshikimate (R03460, EC 2.5.1.19). Catalysed by 3-phosphoshikimate 1-carboxyvinyltransferase: GM3708_2501.
7. 5-O-(1-Carboxyvinyl)-3-phosphoshikimate => Chorismate. 5-O-(1-Carboxyvinyl)-3-phosphoshikimate <=> Chorismate + Orthophosphate (R01714, EC 4.2.3.5). Catalysed by chorismate synthase: GM3708_3100.

[Reaction sequence 14]
1. Chorismate <=> Prephenate (R01715, EC 5.4.99.5). Catalysed by chorismate mutase: GM3708_74.
2. Prephenate => Phenylpyruvate. Prephenate <=> Phenylpyruvate + H2O + CO2 (R01373, EC 4.2.1.51). Catalysed by prephenate dehydratase: GM3708_1381.
3. Phenylpyruvate => L-Phenylalanine. L-Phenylalanine + 2-Oxoglutarate <=> Phenylpyruvate + L-Glutamate (R00694, EC 2.6.1.1, 2.6.1.9). Catalysed by aspartate aminotransferase: GM3708_2431; histidinol-phosphate aminotransferase: GM3708_3123.

[Reaction sequence 15 (genes listed for only part of it)]
1. Pyruvate => (R)-2-Methylmalate. Reaction R07399. No gene is listed for this step.
2. (R)-2-Methylmalate => 2-Methylmaleate. (R)-2-Methylmalate <=> 2-Methylmaleate + H2O (R03896, EC 4.2.1.35). Catalysed by 3-isopropylmalate/(R)-2-methylmalate dehydratase large subunit: GM3708_1943; 3-isopropylmalate/(R)-2-methylmalate dehydratase small subunit: GM3708_1618.
3. 2-Methylmaleate => D-erythro-3-Methylmalate. 2-Methylmaleate + H2O <=> D-erythro-3-Methylmalate (R03898, EC 4.2.1.35). Catalysed by 3-isopropylmalate/(R)-2-methylmalate dehydratase large subunit: GM3708_1943; 3-isopropylmalate/(R)-2-methylmalate dehydratase small subunit: GM3708_1618.
4. D-erythro-3-Methylmalate => 2-Oxobutanoate. 2-Oxobutanoate + CO2 + NADH + H+ <=> D-erythro-3-Methylmalate + NAD+ (R00994, EC 1.1.1.85). Catalysed by 3-isopropylmalate dehydrogenase: GM3708_2639.

[Reaction sequence 16 (genes listed for only part of it)]
1. D-Ribulose 5-phosphate + Formaldehyde <=> D-arabino-Hex-3-ulose 6-phosphate. Reaction R05338. No gene is listed for this step.
2. D-arabino-Hex-3-ulose 6-phosphate <=> D-Fructose 6-phosphate. Reaction R05339. No gene is listed for this step.
3. D-Fructose 6-phosphate <=> D-Fructose 1,6-bisphosphate. ATP + D-Fructose 6-phosphate <=> ADP + D-Fructose 1,6-bisphosphate (R00756, EC 2.7.1.11). Catalysed by ATP-dependent phosphofructokinase / diphosphate-dependent phosphofructokinase: GM3708_3074.
4. D-Fructose 1,6-bisphosphate <=> D-Glyceraldehyde 3-phosphate. D-Fructose 1,6-bisphosphate <=> Glycerone phosphate + D-Glyceraldehyde 3-phosphate (R01068, EC 4.1.2.13). Catalysed by fructose-bisphosphate aldolase, class II: GM3708_2727.

[Further reactions]
  N-Succinyl-2-L-amino-6-oxoheptanedioate => N-Succinyl-LL-2,6-diaminoheptanedioate. N-Succinyl-LL-2,6-diaminoheptanedioate + 2-Oxoglutarate <=> N-Succinyl-2-L-amino-6-oxoheptanedioate + L-Glutamate (R04475, EC 2.6.1.17). Catalysed by acetylornithine/N-succinyldiaminopimelate aminotransferase: GM3708_681.
  L-Homocysteine => L-Methionine. 5-Methyltetrahydrofolate + L-Homocysteine <=> Tetrahydrofolate + L-Methionine (R00946, EC 2.1.1.13). Catalysed by 5-methyltetrahydrofolate--homocysteine methyltransferase: GM3708_467.
  L-Methionine => S-Adenosyl-L-methionine. Orthophosphate + Diphosphate + S-Adenosyl-L-methionine <=> ATP + L-Methionine + H2O (R00177, EC 2.5.1.6). Catalysed by S-adenosylmethionine synthetase: GM3708_2272.
  3-Phospho-D-glycerate <=> 3-Phosphonooxypyruvate. 3-Phospho-D-glycerate + NAD+ <=> 3-Phosphonooxypyruvate + NADH + H+ (R01513, EC 1.1.1.95). Catalysed by D-3-phosphoglycerate dehydrogenase / 2-oxoglutarate reductase: GM3708_2393.
  3-(4-Hydroxyphenyl)pyruvate => L-Tyrosine. L-Tyrosine + 2-Oxoglutarate <=> 3-(4-Hydroxyphenyl)pyruvate + L-Glutamate (R00734, EC 2.6.1.1, 2.6.1.9). Catalysed by aspartate aminotransferase: GM3708_2431; histidinol-phosphate aminotransferase: GM3708_3123.
  L-Arogenate => L-Phenylalanine. L-Arogenate <=> L-Phenylalanine + H2O + CO2 (R00691, EC 4.2.1.51). Catalysed by prephenate dehydratase: GM3708_1381.
  D-Ribose 5-phosphate => 5-Phospho-alpha-D-ribose 1-diphosphate. ATP + D-Ribose 5-phosphate <=> AMP + 5-Phospho-alpha-D-ribose 1-diphosphate (R01049, EC 2.7.6.1). Catalysed by ribose-phosphate pyrophosphokinase: GM3708_1691, GM3708_2267.
  3-Methyl-2-oxobutanoic acid => alpha-Isopropylmalate. alpha-Isopropylmalate + CoA <=> Acetyl-CoA + 3-Methyl-2-oxobutanoic acid + H2O (R01213, EC 2.3.3.13). Catalysed by 2-isopropylmalate synthase: GM3708_1331, GM3708_2445.
  alpha-Isopropylmalate => (2R,3S)-3-Isopropylmalate. (2R,3S)-3-Isopropylmalate <=> alpha-Isopropylmalate (R10170, EC 4.2.1.33). Catalysed by 3-isopropylmalate/(R)-2-methylmalate dehydratase large subunit: GM3708_1943; 3-isopropylmalate/(R)-2-methylmalate dehydratase small subunit: GM3708_1618.
  (2R,3S)-3-Isopropylmalate => 4-Methyl-2-oxopentanoate. (2R,3S)-3-Isopropylmalate + NAD+ <=> 4-Methyl-2-oxopentanoate + CO2 + NADH + H+ (R10052, EC 1.1.1.85). Catalysed by 3-isopropylmalate dehydrogenase: GM3708_2639.
  L-Aspartate <=> Oxaloacetate. L-Aspartate + 2-Oxoglutarate <=> Oxaloacetate + L-Glutamate (R00355, EC 2.6.1.1). Catalysed by aspartate aminotransferase: GM3708_2431.
  L-Aspartate => L-Asparagine. ATP + L-Aspartate + L-Glutamine + H2O <=> AMP + Diphosphate + L-Asparagine + L-Glutamate (R00578, EC 6.3.5.4). Catalysed by asparagine synthase (glutamine-hydrolysing): GM3708_2216.
  L-Glutamate => L-Glutamine. ATP + L-Glutamate + Ammonia <=> ADP + Orthophosphate + L-Glutamine (R00253, EC 6.3.1.2). Catalysed by glutamine synthetase: GM3708_1913, GM3708_2435.
  L-Glutamine => L-Glutamate. 2 L-Glutamate + NADP+ <=> L-Glutamine + 2-Oxoglutarate + NADPH + H+ (R00114, EC 1.4.1.13). Catalysed by glutamate synthase (NADPH) small chain: GM3708_1639.
  Glycine <=> L-Serine. 5,10-Methylenetetrahydrofolate + Glycine + H2O <=> Tetrahydrofolate + L-Serine (R00945, EC 2.1.2.1). Catalysed by glycine hydroxymethyltransferase: GM3708_3107.
  (S)-1-Pyrroline-5-carboxylate => L-Proline. L-Proline + NAD+ <=> (S)-1-Pyrroline-5-carboxylate + NADH + H+ (R01248, EC 1.5.1.2). Catalysed by pyrroline-5-carboxylate reductase: GM3708_1389.
  O-Phospho-L-serine => L-Cysteine. O-Phospho-L-serine + Hydrogen sulfide <=> L-Cysteine + Orthophosphate (R07274, EC 2.5.1.47). Catalysed by cysteine synthase: GM3708_1623, GM3708_2683.
  L-Histidinol => L-Histidine. L-Histidinol + 2 NAD+ + H2O <=> L-Histidine + 2 NADH + 2 H+ (R01158, EC 1.1.1.23). Catalysed by histidinol dehydrogenase: GM3708_279.
  L-Leucine <=> 4-Methyl-2-oxopentanoate. L-Leucine + 2-Oxoglutarate <=> 4-Methyl-2-oxopentanoate + L-Glutamate (R01090, EC 2.6.1.42). Catalysed by branched-chain amino acid aminotransferase: GM3708_397.

This pathway is Biosynthesis of amino acids - Geminocystis sp. NIES-3708.
KEGG pathway gee01230
Class: Pathway map

This map presents a modular architecture of the biosynthesis pathways of twenty amino acids, which may be viewed as consisting of the core part and its extensions. The core part is the KEGG module for conversion of three-carbon compounds from glyceraldehyde-3P to pyruvate, together with the pathways around serine and glycine. This KEGG module is the most conserved one in the KEGG MODULE database and is found in almost all the completely sequenced genomes. The extensions are the pathways containing the reaction modules RM001, RM033, RM032, and RM002 for biosynthesis of branched-chain amino acids (left) and basic amino acids (bottom), and the pathways for biosynthesis of histidine and aromatic amino acids (top right). It is interesting to note that the so-called essential amino acids that cannot be synthesized in human and other organisms generally appear in these extensions. Furthermore, the bottom extension of basic amino acids appears to be most divergent containing multiple pathways for lysine biosynthesis and multiple gene sets for arginine biosynthesis.

[Modules complete in this genome]
  Lysine biosynthesis, DAP aminotransferase pathway, aspartate => lysine (M00527)
  Valine/isoleucine biosynthesis, pyruvate => valine / 2-oxobutanoate => isoleucine (M00019)
  Cysteine biosynthesis, serine => cysteine (M00021)
  Tryptophan biosynthesis, chorismate => tryptophan (M00023)
  Ornithine biosynthesis, glutamate => ornithine (M00028)
  Citrate cycle, first carbon oxidation, oxaloacetate => 2-oxoglutarate (M00010)
  Glycolysis, core module involving three-carbon compounds (M00002)
  PRPP biosynthesis, ribose-5P => PRPP (M00005)
  Pentose phosphate pathway, non-oxidative phase, fructose-6P => ribose-5P (M00007)
  Proline biosynthesis, glutamate => proline (M00015)
  Threonine biosynthesis, aspartate => homoserine => threonine (M00018)
  Leucine biosynthesis, 2-oxoisovalerate => 2-oxoisocaproate (M00432)
  Arginine biosynthesis, ornithine => arginine (M00844)
